MegaModel for ASV10516 from 3 GCFs (ModelSEED/ProjectNotebooks): COA SYNTHESIS
Organism: an organism or community that the file does not name
3 reactions and 4 genes.
The model file names no subsystems; reactions are grouped by the subsystem or pathway that their identifiers have in BiGG, VMH, KEGG or MetaCyc, so a group may be only a fragment of its pathway.

reaction | equation | compartment | EC | gene rule | PMID
DPRr: 2 dehydropantoate 2 reductase | 2-Dehydropantoate + H+ + NADPH <=> (R)-Pantoate + NADP+ | cytosol | 1.1.1.169 | CVAR_RS09360 or CVAR_RS07025 | -
PTPAT: Phosphopantetheine Adenylyltransferase (Ec 2.7.7.3) | ATP + H+ + Pantetheine 4-phosphate => Dephospho-CoA + Diphosphate | cytosol | - | CVAR_RS09140 | -
r0671: (R)-4-Phosphopantothenate:L-Cysteine Ligase Ec:6.3.2.5 | D-4-Phosphopantothenate + CTP + L-cysteine => N-((R)-4-Phosphopantothenoyl)-L-cysteine + CMP + H+ + Diphosphate | cytosol | 6.3.2.5 | CVAR_RS07915 | -

Genes: CVAR_RS09360, CVAR_RS07025, CVAR_RS09140, CVAR_RS07915